Cardiolipin Biosynthesis CL(i-12:0/i-19:0/i-17:0/a-25:0)[rac] (SMP0524960)

Organism: Mus musculus
Category: Metabolite Pathway / Metabolic

Reactions among these elements
1. Dihydroxyacetone phosphate + NADH => Glycerol 3-phosphate + NAD; catalyst: Glycerol-3-phosphate dehydrogenase [NAD(+)], cytoplasmic (Gpd1)
2. Isododecanoyl-CoA + Glycerol 3-phosphate => Coenzyme A + LysoPA(i-12:0/0:0); catalyst: Glycerol-3-phosphate acyltransferase
3. LysoPA(i-12:0/0:0) + Isononadecanoyl-CoA => PA(i-12:0/i-19:0) + Coenzyme A; catalyst: 1-Acyl-sn-glycerol-3-phosphate acyltransferase epsilon
4. Cytidine triphosphate + PA(i-12:0/i-19:0) => Pyrophosphate + CDP-DG(i-12:0/i-19:0); catalyst: Phosphatidate cytidylyltransferase 2
5. CDP-DG(i-12:0/i-19:0) + Glycerol 3-phosphate => PGP(i-12:0/i-19:0) + Cytidine monophosphate; catalyst: CDP-diacylglycerol--glycerol-3-phosphate 3-phosphatidyltransferase, mitochondrial

Proteins
Glycerol-3-phosphate dehydrogenase [NAD(+)], cytoplasmic (Gpd1, P13707); Glycerol-3-phosphate dehydrogenase [NAD(+)], cytoplasmic (Gpd1, Q5DTS5); 1-Acyl-sn-glycerol-3-phosphate acyltransferase epsilon (Agpat5, Q9D1E8); 1-acyl-sn-glycerol-3-phosphate acyltransferase epsilon (Agpat5, Q8CGN6); Phosphatidate cytidylyltransferase 2 (Cds2, Q99L43); Phosphatidate cytidylyltransferase 2 (Cds2, Q6NSU1); CDP-diacylglycerol--glycerol-3-phosphate 3-phosphatidyltransferase, mitochondrial (Pgs1, Q8BHF7); CDP-diacylglycerol--glycerol-3-phosphate 3-phosphatidyltransferase, mitochondrial (Pgs1, Q8R4R7); Phosphatidylglycerophosphatase and protein-tyrosine phosphatase 1 (Ptpmt1, Q66GT5); Phosphatidylglycerophosphatase and protein-tyrosine phosphatase 1 (Ptpmt1, Q9D622); Glycerol-3-phosphate acyltransferase; Cardiolipin synthase

Genes in the diagram
Gpam, Crls1

Metabolites
CDP-DG(i-12:0/i-19:0); CDP-DG(i-17:0/a-25:0); Coenzyme A; Cytidine monophosphate; Cytidine triphosphate; Dihydroxyacetone phosphate; Glycerol 3-phosphate; Hydrogen Ion; Isododecanoyl-CoA; Isononadecanoyl-CoA; LysoPA(i-12:0/0:0); NAD; NADH; PA(i-12:0/i-19:0); PG(16:0/16:0); PGP(i-12:0/i-19:0); Phosphate; Pyrophosphate; Water

Description
Cardiolipin (CL) is an important component of the inner mitochondrial membrane where it constitutes about 20% of the total lipid composition. It is essential for the optimal function of numerous enzymes that are involved in mitochondrial energy metabolism (Wikipedia). Cardiolipin biosynthesis occurs mainly in the mitochondria, but there also exists an alternative synthesis route for CDP-diacylglycerol that takes place in the endoplasmic reticulum. This second route may supplement this pathway. All membrane-localized enzymes are coloured dark green in the image. First, dihydroxyacetone phosphate (or glycerone phosphate) from glycolysis is used by the cytosolic enzyme glycerol-3-phosphate dehydrogenase [NAD(+)] to synthesize sn-glycerol 3-phosphate. Second, the mitochondrial outer membrane enzyme glycerol-3-phosphate acyltransferase esterifies an acyl-group to the sn-1 position of sn-glycerol 3-phosphate to form 1-acyl-sn-glycerol 3-phosphate (lysophosphatidic acid or LPA). Third, the enzyme 1-acyl-sn-glycerol-3-phosphate acyltransferase converts LPA into phosphatidic acid (PA or 1,2-diacyl-sn-glycerol 3-phosphate) by esterifying an acyl-group to the sn-2 position of the glycerol backbone. PA is then transferred to the inner mitochondrial membrane to continue cardiolipin synthesis. Fourth, magnesium-dependent phosphatidate cytidylyltransferase catalyzes the conversion of PA into CDP-diacylglycerol. Fifth, CDP-diacylglycerol--glycerol-3-phosphate 3-phosphatidyltransferase synthesizes phosphatidylglycerophosphate (PGP). Sixth, phosphatidylglycerophosphatase and protein-tyrosine phosphatase dephosphorylates PGP to form phosphatidylglycerol (PG). Last, cardiolipin synthase catalyzes the synthesis of cardiolipin by transferring a phosphatidyl group from a second CDP-diacylglycerol to PG. It requires a divalent metal cation cofactor.

References
PMID 3027100, PMID 3755721, PMID 3015943, PMID 1721057, PMID 16682971, PMID 16141072